One subsystem of MEintmetabat6647Balanced (celawson87/reverseEcology), a genome-scale metabolic model of an organism or community that the file does not name: 19 reactions and 4 genes.

- H2O [cytoplasm] + ATP [cytoplasm] + met-L-ala-L [extracellular] => H+ [cytoplasm] + met-L-ala-L [cytoplasm] + Phosphate [cytoplasm] + ADP [cytoplasm]. Dipeptide transport via ABC system (met-ala) (EC 3.A.1.5.-), encoded by (kb|g.236123.CDS.422 or kb|g.236123.CDS.424) or (kb|g.236123.CDS.419 or kb|g.236123.CDS.853).
- H2O [cytoplasm] + ATP [cytoplasm] + Ala-Leu [extracellular] => H+ [cytoplasm] + Phosphate [cytoplasm] + ADP [cytoplasm] + Ala-Leu [cytoplasm]. Dipeptide transport via ABC system (ala-leu) (EC 3.6.3.23, 3.A.1.5.-), encoded by (kb|g.236123.CDS.422 or kb|g.236123.CDS.424) or (kb|g.236123.CDS.419 or kb|g.236123.CDS.853).
- H2O [cytoplasm] + ATP [cytoplasm] + Gly-Cys [extracellular] => H+ [cytoplasm] + Phosphate [cytoplasm] + ADP [cytoplasm] + Gly-Cys [cytoplasm]. Gly-Cys ABC transporters (EC 3.A.1.5.-), encoded by (kb|g.236123.CDS.422 or kb|g.236123.CDS.424) or (kb|g.236123.CDS.419 or kb|g.236123.CDS.853).
- H2O [cytoplasm] + ATP [cytoplasm] + Gly-Tyr [extracellular] => H+ [cytoplasm] + Phosphate [cytoplasm] + ADP [cytoplasm] + Gly-Tyr [cytoplasm]. Gly-Try ABC transporters (EC 3.A.1.5.-), encoded by (kb|g.236123.CDS.422 or kb|g.236123.CDS.424) or (kb|g.236123.CDS.419 or kb|g.236123.CDS.853).
- H2O [cytoplasm] + ATP [cytoplasm] + Cys-Gly [extracellular] => H+ [cytoplasm] + Phosphate [cytoplasm] + ADP [cytoplasm] + Cys-Gly [cytoplasm]. Dipeptide transport via ABC system (cgly) (EC 3.6.3.23, 3.A.1.5.-), encoded by (kb|g.236123.CDS.422 or kb|g.236123.CDS.424) or (kb|g.236123.CDS.419 or kb|g.236123.CDS.853).
- H2O [cytoplasm] + ATP [cytoplasm] + ala-L-glu-L [extracellular] => H+ [cytoplasm] + Phosphate [cytoplasm] + ADP [cytoplasm] + ala-L-glu-L [cytoplasm]. Dipeptide transport via ABC system (ala-glu) (EC 3.A.1.5.-), encoded by (kb|g.236123.CDS.422 or kb|g.236123.CDS.424) or (kb|g.236123.CDS.419 or kb|g.236123.CDS.853).
- H2O [cytoplasm] + ATP [cytoplasm] + gly-asp-L [extracellular] => H+ [cytoplasm] + Phosphate [cytoplasm] + ADP [cytoplasm] + gly-asp-L [cytoplasm]. Dipeptide transport via ABC system (gly-asp) (EC 3.6.3.23), encoded by (kb|g.236123.CDS.422 or kb|g.236123.CDS.424) or (kb|g.236123.CDS.419 or kb|g.236123.CDS.853).
- H2O [cytoplasm] + ATP [cytoplasm] + Ala-His [extracellular] => H+ [cytoplasm] + Phosphate [cytoplasm] + ADP [cytoplasm] + Ala-His [cytoplasm]. Dipeptide transport via ABC system (ala-his) (EC 3.6.3.23, 3.A.1.5.-), encoded by (kb|g.236123.CDS.422 or kb|g.236123.CDS.424) or (kb|g.236123.CDS.419 or kb|g.236123.CDS.853).
- H2O [cytoplasm] + ATP [cytoplasm] + Gly-Leu [extracellular] => H+ [cytoplasm] + Phosphate [cytoplasm] + ADP [cytoplasm] + Gly-Leu [cytoplasm]. Gly-Leu ABC transporters (EC 3.A.1.5.-), encoded by (kb|g.236123.CDS.422 or kb|g.236123.CDS.424) or (kb|g.236123.CDS.419 or kb|g.236123.CDS.853).
- H2O [cytoplasm] + ATP [cytoplasm] + ala-L-asp-L [extracellular] => H+ [cytoplasm] + Phosphate [cytoplasm] + ADP [cytoplasm] + ala-L-asp-L [cytoplasm]. Dipeptide transport via ABC system (ala-asp) (EC 3.6.3.23, 3.A.1.5.-), encoded by (kb|g.236123.CDS.422 or kb|g.236123.CDS.424) or (kb|g.236123.CDS.419 or kb|g.236123.CDS.853).
- H2O [cytoplasm] + ATP [cytoplasm] + Ala-Gln [extracellular] => H+ [cytoplasm] + Phosphate [cytoplasm] + ADP [cytoplasm] + Ala-Gln [cytoplasm]. Dipeptide transport via ABC system (ala-gln) (EC 3.6.3.23, 3.A.1.5.-), encoded by (kb|g.236123.CDS.422 or kb|g.236123.CDS.424) or (kb|g.236123.CDS.419 or kb|g.236123.CDS.853).
- H2O [cytoplasm] + ATP [cytoplasm] + gly-glu-L [extracellular] => H+ [cytoplasm] + Phosphate [cytoplasm] + ADP [cytoplasm] + gly-glu-L [cytoplasm]. Dipeptide transport via ABC system (gly-glu), encoded by (kb|g.236123.CDS.422 or kb|g.236123.CDS.424) or (kb|g.236123.CDS.419 or kb|g.236123.CDS.853).
- H2O [cytoplasm] + ATP [cytoplasm] + Gly-Gln [extracellular] => H+ [cytoplasm] + Phosphate [cytoplasm] + ADP [cytoplasm] + Gly-Gln [cytoplasm]. Dipeptide transport via ABC system (gly-gln) (EC 3.6.3.23, 3.A.1.5.-), encoded by (kb|g.236123.CDS.422 or kb|g.236123.CDS.424) or (kb|g.236123.CDS.419 or kb|g.236123.CDS.853).
- H2O [cytoplasm] + ATP [cytoplasm] + gly-asn-L [extracellular] => H+ [cytoplasm] + Phosphate [cytoplasm] + ADP [cytoplasm] + gly-asn-L [cytoplasm]. Dipeptide transport via ABC system (gly-asn) (EC 3.A.1.5.-), encoded by (kb|g.236123.CDS.422 or kb|g.236123.CDS.424) or (kb|g.236123.CDS.419 or kb|g.236123.CDS.853).
- H2O [cytoplasm] + ATP [cytoplasm] + L-alanylglycine [extracellular] => H+ [cytoplasm] + Phosphate [cytoplasm] + ADP [cytoplasm] + L-alanylglycine [cytoplasm]. Dipeptide transport via ABC system (ala-gly) (EC 3.6.3.23, 3.A.1.5.-), encoded by (kb|g.236123.CDS.422 or kb|g.236123.CDS.424) or (kb|g.236123.CDS.419 or kb|g.236123.CDS.853).
- H2O [cytoplasm] + ATP [cytoplasm] + Gly-Met [extracellular] => H+ [cytoplasm] + Phosphate [cytoplasm] + ADP [cytoplasm] + Gly-Met [cytoplasm]. Dipeptide transport via ABC system (gly-met) (EC 3.6.3.23, 3.A.1.5.-), encoded by (kb|g.236123.CDS.422 or kb|g.236123.CDS.424) or (kb|g.236123.CDS.419 or kb|g.236123.CDS.853).
- H2O [cytoplasm] + ATP [cytoplasm] + Gly-Phe [extracellular] => H+ [cytoplasm] + Phosphate [cytoplasm] + ADP [cytoplasm] + Gly-Phe [cytoplasm]. Gly-Phe ABC transporters (EC 3.A.1.5.-), encoded by (kb|g.236123.CDS.422 or kb|g.236123.CDS.424) or (kb|g.236123.CDS.419 or kb|g.236123.CDS.853).
- H2O [cytoplasm] + ATP [cytoplasm] + ala-L-Thr-L [extracellular] => H+ [cytoplasm] + ala-L-Thr-L [cytoplasm] + Phosphate [cytoplasm] + ADP [cytoplasm]. Dipeptide transport via ABC system (ala-thr) (EC 3.A.1.5.-), encoded by (kb|g.236123.CDS.422 or kb|g.236123.CDS.424) or (kb|g.236123.CDS.419 or kb|g.236123.CDS.853).
- H2O [cytoplasm] + ATP [cytoplasm] + gly-pro-L [extracellular] => H+ [cytoplasm] + Phosphate [cytoplasm] + ADP [cytoplasm] + gly-pro-L [cytoplasm]. Dipeptide transport via ABC system (gly-pro-L) (EC 3.A.1.5.-), encoded by (kb|g.236123.CDS.422 or kb|g.236123.CDS.424) or (kb|g.236123.CDS.419 or kb|g.236123.CDS.853).

Subsystem: ABC transporter dipeptide (TC 3.A.1.5.2)